Leaf359 (apachecolab/GEM-Generation-Pipeline): Urea cycle
Organism: an organism or community that the file does not name
8 reactions and 6 genes.

- N-Acetyl-L-glutamate 5-semialdehyde + NADP+ + Phosphate <=> N-Acetyl-L-glutamyl 5-phosphate + H+ + NADPH in the cytosol. N-acetyl-g-glutamyl-phosphate reductase (EC 1.2.1.38), encoded by WP_056065933.1.
- S-Adenosylmethioninamine + Putrescine => 5-Methylthioadenosine + H+ + Spermidine in the cytosol. Spermidine synthase (EC 2.5.1.16), encoded by WP_056067176.1 or WP_056067501.1.
- Acetyl-CoA + L-Glutamate => N-Acetyl-L-glutamate + CoA + H+ in the cytosol. N-acetylglutamate synthase (EC 2.3.1.1), no gene assigned.
- N2-Acetyl-L-ornithine + H_2O => Acetate + Ornithine in the cytosol. Acetylornithine deacetylase (EC 3.5.1.14, 3.5.1.16), encoded by WP_056065923.1.
- Carbamoyl phosphate + Ornithine <=> L-Citrulline + H+ + Phosphate in the cytosol. Ornithine carbamoyltransferase (EC 2.1.3.3), encoded by WP_056065927.1.
- N2-Acetyl-L-ornithine + H_2O => Acetate + L Ornithine in the cytosol. Acetylornithine deacetylase (EC 3.5.1.14, 3.5.1.16), encoded by WP_056065923.1.
- 2-Oxoglutarate + L Ornithine => L-Glutamate 5-semialdehyde + L-Glutamate in the cytosol. Ornithine transaminase (EC 2.6.1.13), encoded by WP_056072961.1.
- L-Glutamate 5-semialdehyde => 1-Pyrroline-5-carboxylate + H_2O + H+ in the cytosol. L-glutamate 5-semialdehyde dehydratase (spontaneous), spontaneous (no gene).

Genes: WP_056065923.1, WP_056065933.1, WP_056065927.1, WP_056072961.1, WP_056067176.1, WP_056067501.1